Reactions with no subsystem in Pseudomonas putida (strain F1 / ATCC 700007) (part 1 of 6)
Subsystem of Path2Models BMID000000140435, a genome-scale metabolic model of Pseudomonas putida (strain F1 / ATCC 700007). It holds 843 reactions and 698 genes.

- prop-2-ynal + pyrroloquinoline quinol(3-) ⇌ prop-2-yn-1-ol + pyrroloquinoline quinone in the intracellular. R05062 (EC 1.1.2.8, 1.1.99.8), encoded by Pput_3084 or Pput_3089.
- H2O + a nitrile ⇌ aldoxime in the intracellular. Acetaldehyde oxime hydro-lyase (EC 4.99.1.5), encoded by Pput_2724.
- H(+) + 3-methyl-2-oxobutanoate + Enzyme N6-(lipoyl)lysine ⇌ CO(2) + [Dihydrolipoyllysine-residue (2-methylpropanoyl)transferase] S-(2-methylpropanoyl)dihydrolipoyllysine in the intracellular. 3-methyl-2-oxobutanoate:[dihydrolipoyllysine-residue (2-methylpropanoyl)transferase] lipoyllysine 2-oxidoreductase (decarboxylating, acceptor-2-methylpropanoylating) (EC 1.2.4.4), encoded by Pput_1452 or Pput_1453.
- H(+) + (S)-3-methyl-2-oxovalerate + Enzyme N6-(lipoyl)lysine ⇌ CO(2) + [Dihydrolipoyllysine-residue (2-methylpropanoyl)transferase] S-(2-methylbutanoyl)dihydrolipoyllysine in the intracellular. (S)-3-Methyl-2-oxopentanoate:[dihydrolipoyllysine-residue (2-methylpropanoyl)transferase] lipoyllysine 2-oxidoreductase (decarboxylating, acceptor-2-methylpropanoylating) (EC 1.2.4.4), encoded by Pput_1452 or Pput_1453.
- H(+) + 4-methyl-2-oxopentanoate + Enzyme N6-(lipoyl)lysine ⇌ CO(2) + [Dihydrolipoyllysine-residue (2-methylpropanoyl)transferase] S-(3-methylbutanoyl)dihydrolipoyllysine in the intracellular. 4-methyl-2-oxopentanoate:[dihydrolipoyllysine-residue (2-methylpropanoyl)transferase] lipoyllysine 2-oxidoreductase (decarboxylating, acceptor-2-methylpropanoylating) (EC 1.2.4.4), encoded by Pput_1452 or Pput_1453.
- CoA + pyruvate + NAD(+) ⇌ NADH(2-) + CO(2) + acetyl-CoA(4-) in the intracellular. pyruvate:NAD+ 2-oxidoreductase (CoA-acetylating) (EC 1.2.1.-, 1.2.1.51, 1.2.4.1, 1.8.1.4, 2.3.1.12), encoded by Pput_0363 or Pput_0364 or Pput_0592 or Pput_0593 or Pput_0594 or Pput_1450 or Pput_1667 or Pput_5274 or MetaCyc_GI26_370_MONOMER.
- acetyl-CoA(4-) + Carboxybiotin-carboxyl-carrier protein ⇌ malonyl-CoA(5-) + Holo-[carboxylase] in the intracellular. Acetyl-CoA:carbon-dioxide ligase (ADP-forming) (EC 6.4.1.2), encoded by Pput_0597 or Pput_0598 or Pput_3765 or Pput_4170.
- ATP + bicarbonate + Holo-[carboxylase] ⇌ Carboxybiotin-carboxyl-carrier protein + ADP + phosphate in the intracellular. biotin-carboxyl-carrier-protein:carbon-dioxide ligase (ADP-forming) (EC 6.3.4.14), encoded by Pput_0597 or Pput_0598 or Pput_3765 or Pput_4170.
- H(+) + NADH(2-) + acetyl-CoA(4-) + acetaldehyde ⇌ CoA + acetoin + NAD(+) in the intracellular. acetyl-CoA:acetoin O-acetyltransferase (EC 2.3.1.190), no gene assigned.
- H2O + prop-2-ynal + NAD(+) ⇌ 2 H(+) + NADH(2-) + propynoate in the intracellular. 2-Propyn-1-al:NAD+ oxidoreductase (EC 1.2.1.3), encoded by Pput_0584 or Pput_3058 or Pput_3083 or Pput_5168.
- CoA + 2-oxoglutarate + NAD(+) ⇌ NADH(2-) + CO(2) + succinyl-CoA(5-) in the intracellular. 2-Oxoglutarate dehydrogenase complex (EC 1.2.1.52, 1.2.4.2, 1.8.1.4, 2.3.1.61), encoded by Pput_1450 or Pput_1665 or Pput_1666 or Pput_1667 or Pput_5274.
- 2 H(+) + 2-oxoglutarate + Enzyme N6-(lipoyl)lysine ⇌ CO(2) + [Dihydrolipoyllysine-residue succinyltransferase] S-succinyldihydrolipoyllysine in the intracellular. 2-oxoglutarate:[dihydrolipoyllysine-residue succinyltransferase]-lipoyllysine 2-oxidoreductase (decarboxylating, acceptor-succinylating) (EC 1.2.4.2), encoded by Pput_1450 or Pput_1665 or Pput_1666 or Pput_1667 or Pput_5274.
- H(+) + formate ⇌ CO(2) + H2 in the intracellular. R09094, encoded by Pput_0522 or Pput_0523 or Pput_0524 or Pput_0525 or Pput_3551 or Pput_3552 or Pput_3554 or MetaCyc_GI26_1789_MONOMER.
- NAD(+) + (2R,3S)-3-isopropylmalate(2-) ⇌ NADH(2-) + CO(2) + 4-methyl-2-oxopentanoate in the intracellular. RXN-13158.c (EC 1.1.1.85), encoded by Pput_3771 or MetaCyc_GI26_3837_MONOMER.
- H(+) + 4-methyl-2-oxopentanoate + an [apo BCAA dehydrogenase E2 protein] N6-lipoyl-L-lysine ⇌ a [apo BCAA dehydrogenase E2 protein] N6-S-[3-methylbutanoyl]dihydrolipoyl-L-lysine + CO(2) in the intracellular. MNXR61998_i (EC 1.2.4.4), encoded by MetaCyc_GI26_1497_MONOMER.
- CO(2) + succinate(2-) + 2-hydroxyphytanoyl-CoA(4-) ⇌ 2-oxoglutarate + dioxygen + phytanoyl-CoA(4-) in the intracellular. phytanoyl-CoA, 2-oxoglutarate:oxygen oxidoreductase (2-hydroxylating) (EC 1.14.11.18), encoded by MetaCyc_GI26_3997_MONOMER.
- CO(2) + succinate(2-) + a 2-hydroxy-3-methyl-branched 2,3,4-saturated fatty acyl-CoA ⇌ 2-oxoglutarate + dioxygen + a 3-methyl-branched 2,3,4-saturated fatty acyl-CoA in the intracellular. MNXR64142_i (EC 1.14.11.-), encoded by MetaCyc_GI26_3997_MONOMER.
- diphosphate(3-) + AMP + a 3-methyl-branched 2,3,4-saturated fatty acyl-CoA ⇌ CoA + ATP + a 3-methyl-branched 2,3,4-saturated fatty acid in the intracellular. MNXR64141_i (EC 6.2.1.-), encoded by MetaCyc_GI26_1377_MONOMER or MetaCyc_GI26_1378_MONOMER.
- 2 H(+) + a [2-oxoglutarate dehydrogenase E2 protein] N6-lipoyl-L-lysine + 2-oxoglutarate ⇌ a [2-oxoglutarate dehydrogenase E2 protein] N6-S-succinyldihydrolipoyl-L-lysine + CO(2) in the intracellular. MNXR19607_i (EC 1.2.4.2), encoded by MetaCyc_GI26_2207_MONOMER or MetaCyc_GI26_1710_MONOMER.
- H(+) + a [2-oxoglutarate dehydrogenase E2 protein] N6-dihydrolipoyl-L-lysine + succinyl-CoA ⇌ CoA + a [2-oxoglutarate dehydrogenase E2 protein] N6-S-succinyldihydrolipoyl-L-lysine in the intracellular. MNXR63852_i (EC 2.3.1.61), encoded by MetaCyc_GI26_370_MONOMER or MetaCyc_GI26_1711_MONOMER.
- 2 H(+) + L-2-amino-3-oxobutanoate ⇌ ammonioacetone + CO(2) in the intracellular. R03758 (EC 1.1.1.103), no gene assigned.
- H(+) + 3-methyl-2-oxobutanoate ⇌ CO(2) + isobutyraldehyde in the intracellular. MNXR22886_i (EC 4.1.1.72), no gene assigned.
- H(+) + NADH(2-) + isobutyryl-CoA ⇌ CoA + isobutyraldehyde + NAD(+) in the intracellular. MNXR63156_i (EC 1.2.1.10), encoded by MetaCyc_GI26_2922_MONOMER or MetaCyc_GI26_2937_MONOMER.
- H(+) + NADH(2-) + isobutyraldehyde ⇌ isobutanol + NAD(+) in the intracellular. MNXR22890_i (EC 1.1.1.1), encoded by MetaCyc_GI26_88_MONOMER or MetaCyc_GI26_606_MONOMER or MetaCyc_GI26_1979_MONOMER or MetaCyc_GI26_2477_MONOMER or MetaCyc_GI26_2725_MONOMER or MetaCyc_GI26_2752_MONOMER or MetaCyc_GI26_2758_MONOMER or MetaCyc_GI26_2910_MONOMER or MetaCyc_GI26_3320_MONOMER or MetaCyc_GI26_3799_MONOMER or MetaCyc_GI26_3974_MONOMER or MetaCyc_GI26_4725_MONOMER or MetaCyc_GI26_5212_MONOMER.
- 3 H(+) + 2 NADH(2-) + L-histidine zwitterion ⇌ L-histidinol(1+) + H2O + 2 NAD(+) in the intracellular. L-Histidinol:NAD+ oxidoreductase (EC 1.1.1.23), encoded by Pput_1005 or MetaCyc_GI26_1033_MONOMER.
- H(+) + NADH(2-) + lipoamide ⇌ (R)-dihydrolipoamide + NAD(+) in the intracellular. Dihydrolipoamide:NAD+ oxidoreductase (EC 1.8.1.4), encoded by MetaCyc_GI26_1494_MONOMER or MetaCyc_GI26_1712_MONOMER or MetaCyc_GI26_5366_MONOMER.
- H(+) + NADH(2-) + an [apo BCAA dehydrogenase E2 protein] N6-lipoyl-L-lysine ⇌ an [apo BCAA dehydrogenase E2 protein] N6-dihydrolipoyl-L-lysine + NAD(+) in the intracellular. MNXR22918_i (EC 1.8.1.4), encoded by MetaCyc_GI26_1494_MONOMER or MetaCyc_GI26_1712_MONOMER or MetaCyc_GI26_5366_MONOMER.
- 2-methylbutanoyl-CoA + an [apo BCAA dehydrogenase E2 protein] N6-dihydrolipoyl-L-lysine ⇌ [lipoamide acyltransferase] N6-S-[2-methylbutanoyl]dihydrolipoyl-L-lysine + CoA in the intracellular. MNXR37192_i (EC 2.3.1.168), no gene assigned.
- (S)-3-methyl-2-oxovalerate + an [apo BCAA dehydrogenase E2 protein] N6-lipoyl-L-lysine ⇌ [lipoamide acyltransferase] N6-S-[2-methylbutanoyl]dihydrolipoyl-L-lysine + CO(2) in the intracellular. MNXR20554_i (EC 1.2.4.4), encoded by MetaCyc_GI26_607_MONOMER or MetaCyc_GI26_1495_MONOMER or MetaCyc_GI26_1497_MONOMER.
- CO(2) + 2 reduced ferredoxin + succinyl-CoA ⇌ CoA + 2 oxidized ferredoxin + 2-oxoglutarate in the intracellular. MNXR61480_i (EC 1.2.7.3), no gene assigned.
- CoA + 2-oxoglutarate + NAD(+) ⇌ NADH(2-) + CO(2) + succinyl-CoA in the intracellular. MNXR61625_i, encoded by MetaCyc_GI26_1712_MONOMER.
- succinate(2-) + 4-methyl-3-oxoadipyl-CoA ⇌ 4-methyl-3-oxoadipate + succinyl-CoA in the intracellular. MNXR62144_i (EC 2.8.3.6), encoded by MetaCyc_GI26_1917_MONOMER or MetaCyc_GI26_5382_MONOMER.
- ADP + phosphate + succinyl-CoA ⇌ CoA + succinate(2-) + ATP in the intracellular. MNXR64187_i (EC 6.2.1.5), encoded by MetaCyc_GI26_1713_MONOMER or MetaCyc_GI26_1714_MONOMER.
- AH2 + fumarate(2-) ⇌ succinate(2-) + an oxidized electron acceptor in the intracellular. succinate:acceptor oxidoreductase (EC 1.3.99.1), encoded by Pput_1661 or Pput_1662 or Pput_1663 or Pput_1664 or MetaCyc_GI26_2653_MONOMER or MetaCyc_GI26_3168_MONOMER or MetaCyc_GI26_1709_MONOMER.
- H2O + a D-amino acid + an oxidized electron acceptor ⇌ H(+) + NH4(+) + AH2 + a 2-oxocarboxylate in the intracellular. D-amino-acid:(acceptor) oxidoreductase (deaminating) (EC 1.4.99.1), encoded by MetaCyc_GI26_1600_MONOMER or MetaCyc_GI26_5273_MONOMER.
- H(+) + formate + an oxidized electron acceptor ⇌ CO(2) + AH2 in the intracellular. formate:acceptor oxidoreductase (EC 1.1.99.33), encoded by MetaCyc_GI26_540_MONOMER or MetaCyc_GI26_541_MONOMER or MetaCyc_GI26_3613_MONOMER.
- 2 H(+) + 2-iminoacetate + 5'-deoxyadenosine + L-methionine zwitterion + 4-methylphenol + an oxidized electron acceptor ⇌ S-adenosyl-L-methionine + AH2 + L-tyrosine zwitterion in the intracellular. MNXR57578_i (EC 4.1.99.19), no gene assigned.
- 2 H(+) + 3 AH2 + heme b + 3 dioxygen ⇌ Fe(2+) + 3 H2O + biliverdin(2-) + carbon monoxide + 3 an oxidized electron acceptor in the intracellular. MNXR61977_i (EC 1.14.99.3), encoded by MetaCyc_GI26_1070_MONOMER or MetaCyc_GI26_3182_MONOMER.
- 3 H(+) + 5'-deoxyadenosine + formate + L-methionine zwitterion + 4-amino-2-methyl-5-phosphonatomethylpyrimidine(2-) + carbon monoxide ⇌ S-adenosyl-L-methionine + 5-amino-1-(5-phosphonato-D-ribosyl)imidazol-3-ium in the intracellular. MNXR57577_i (EC 4.1.99.17), encoded by MetaCyc_GI26_4891_MONOMER.
- H(+) + S-adenosyl-L-homocysteine + 5'-deoxyadenosine + L-methionine zwitterion + an unsulfurated sulfur acceptor + 2-methylthio-N-6-isopentyl adenosine-37 tRNA ⇌ 2 S-adenosyl-L-methionine + N-6-isopentyl adenosine-37 tRNA + S-sulfanyl-[acceptor] in the intracellular. MNXR49860_i (EC 2.8.1.-), encoded by MetaCyc_GI26_1707_MONOMER.
- an L-cysteine desulfurase + S-sulfanyl-[acceptor] ⇌ an [L-cysteine desulfurase]-S-sulfanyl-L-cysteine + a sulfur acceptor in the intracellular. MNXR49618_i, encoded by MetaCyc_GI26_900_MONOMER.
- L-cysteine zwitterion + an L-cysteine desulfurase ⇌ L-alanine zwitterion + an [L-cysteine desulfurase]-S-sulfanyl-L-cysteine in the intracellular. MNXR24160_i (EC 2.8.1.7), encoded by MetaCyc_GI26_900_MONOMER.
- AMP + an L-cysteine desulfurase + a thiocarboxy-adenylated-[ThiS-Protein] ⇌ an [L-cysteine desulfurase]-S-sulfanyl-L-cysteine + a carboxy-adenylated-[ThiS sulfur-carrier protein] in the intracellular. MNXR22265_i, no gene assigned.
- a carboxy-adenylated small subunit of molybdopterin synthase + an [L-cysteine desulfurase]-S-sulfanyl-L-cysteine ⇌ a thiocarboxylated small subunit of molybdopterin synthase + AMP + an L-cysteine desulfurase in the intracellular. MNXR22178_i (EC 2.8.1.11), no gene assigned.
- 2 a small subunit of molybdopterin synthase + molybdopterin(3-) ⇌ 2 a thiocarboxylated small subunit of molybdopterin synthase + precursor Z + H2O in the intracellular. MNXR63500_i (EC 2.8.1.12), encoded by MetaCyc_GI26_4514_MONOMER.
- diphosphate(3-) + precursor Z ⇌ GTP in the intracellular. MNXR9544_i (EC 4.1.99.18), encoded by MetaCyc_GI26_1329_MONOMER.
- a ThiI sulfur-carrier protein + AMP + a thiocarboxy-adenylated-[ThiS-Protein] ⇌ a [ThiI sulfur-carrier protein]-S-sulfanylcysteine + a carboxy-adenylated-[ThiS sulfur-carrier protein] in the intracellular. MNXR24016_i, no gene assigned.
- L-cysteine zwitterion + a [ThiI sulfur-carrier protein]-L-cysteine ⇌ a [ThiI sulfur-carrier protein]-S-sulfanylcysteine + L-alanine zwitterion in the intracellular. MNXR49832_i (EC 2.8.1.7), encoded by MetaCyc_GI26_900_MONOMER.
- H(+) + L-cysteine zwitterion + a sulfur acceptor ⇌ L-alanine zwitterion + S-sulfanyl-[acceptor] in the intracellular. MNXR62633_i (EC 2.8.1.7), encoded by MetaCyc_GI26_900_MONOMER.
- H(+) + biotin + 2 5'-deoxyadenosine + 2 L-methionine zwitterion + an unsulfurated sulfur acceptor ⇌ dethiobiotin(1-) + 2 S-adenosyl-L-methionine + S-sulfanyl-[acceptor] in the intracellular. MNXR49040_i (EC 2.8.1.6), encoded by MetaCyc_GI26_395_MONOMER.
- trans-aconitate(3-) + S-adenosyl-L-methionine ⇌ S-adenosyl-L-homocysteine + (2E)-3-(methoxycarbonyl)pent-2-enedioate(2-) in the intracellular. S-adenosyl-L-methionine:(E)-prop-1-ene-1,2,3-tricarboxylate 2'-O-methyltransferase (EC 2.1.1.144), encoded by MetaCyc_GI26_3218_MONOMER.
- H(+) + S-adenosyl-L-homocysteine + a phospholipid cyclopropane fatty acid ⇌ a phospholipid olefinic fatty acid + S-adenosyl-L-methionine in the intracellular. S-Adenosyl-L-methionine:unsaturated-phospholipid methyltransferase (cyclizing) (EC 2.1.1.79), encoded by MetaCyc_GI26_3067_MONOMER or MetaCyc_GI26_5365_MONOMER.
- S-adenosyl-L-methionine + peptidyl-glutamate ⇌ a protein-L-glutamate--O5-methyl-ester + S-adenosyl-L-homocysteine in the intracellular. MNXR61903_i (EC 2.1.1.80), encoded by MetaCyc_GI26_2051_MONOMER or MetaCyc_GI26_1506_MONOMER or MetaCyc_GI26_4315_MONOMER.
- methanol + peptidyl-glutamate ⇌ a protein-L-glutamate--O5-methyl-ester + H2O in the intracellular. MNXR62022_i (EC 3.1.1.61), encoded by MetaCyc_GI26_1574_MONOMER or MetaCyc_GI26_2052_MONOMER or MetaCyc_GI26_4312_MONOMER.
- H(+) + N2-methylguanine2445 in 23S rRNA + S-adenosyl-L-homocysteine ⇌ guanine2445 in 23S rRNA + S-adenosyl-L-methionine in the intracellular. MNXR57388_i (EC 2.1.1.173), encoded by MetaCyc_GI26_3705_MONOMER.
- S-adenosyl-L-homocysteine + a methylated methyl acceptor ⇌ S-adenosyl-L-methionine + a demethylated methyl acceptor in the intracellular. MNXR49698_i (EC 2.1.1.-), no gene assigned.
- S-adenosyl-L-homocysteine + a protein containing methylthiolated aspartate ⇌ S-adenosyl-L-methionine + protein polypeptide chain in the intracellular. MNXR63937_i, encoded by MetaCyc_GI26_1261_MONOMER.
- protein polypeptide chain ⇌ a peptide in the intracellular. MNXR61742_i (EC 3.4.11.15, 3.4.11.20, 3.4.11.21, 3.4.11.3, 3.4.11.6, 3.4.18.1, 3.4.21.-, 3.4.21.1, 3.4.21.10, 3.4.21.100, 3.4.21.102, 3.4.21.103, 3.4.21.106, 3.4.21.107, 3.4.21.108, 3.4.21.109, 3.4.21.112, 3.4.21.117, 3.4.21.118, 3.4.21.12, 3.4.21.19, 3.4.21.2, 3.4.21.20, 3.4.21.25, 3.4.21.26, 3.4.21.3, 3.4.21.34, 3.4.21.35, 3.4.21.36, 3.4.21.37, 3.4.21.39, 3.4.21.4, 3.4.21.48, 3.4.21.49, 3.4.21.50, 3.4.21.53, 3.4.21.57, 3.4.21.59, 3.4.21.61, 3.4.21.62, 3.4.21.63, 3.4.21.64, 3.4.21.65, 3.4.21.66, 3.4.21.67, 3.4.21.70, 3.4.21.71, 3.4.21.76, 3.4.21.78, 3.4.21.79, 3.4.21.80, 3.4.21.81, 3.4.21.82, 3.4.21.90, 3.4.21.91, 3.4.21.92, 3.4.21.93, 3.4.21.94, 3.4.21.96, 3.4.21.97, 3.4.21.99, 3.4.22.1, 3.4.22.10, 3.4.22.15, 3.4.22.16, 3.4.22.2, 3.4.22.25, 3.4.22.27, 3.4.22.3, 3.4.22.30, 3.4.22.31, 3.4.22.32, 3.4.22.33, 3.4.22.34, 3.4.22.35, 3.4.22.37, 3.4.22.38, 3.4.22.39, 3.4.22.41, 3.4.22.42, 3.4.22.43, 3.4.22.44, 3.4.22.46, 3.4.22.47, 3.4.22.48, 3.4.22.50, 3.4.22.51, 3.4.22.52, 3.4.22.6, 3.4.22.67, 3.4.22.7, 3.4.22.8, 3.4.23.1, 3.4.23.12, 3.4.23.16, 3.4.23.18, 3.4.23.19, 3.4.23.2, 3.4.23.20, 3.4.23.21, 3.4.23.22, 3.4.23.23, 3.4.23.24, 3.4.23.25, 3.4.23.26, 3.4.23.28, 3.4.23.29, 3.4.23.3, 3.4.23.30, 3.4.23.31, 3.4.23.32, 3.4.23.34, 3.4.23.40, 3.4.23.41, 3.4.23.42, 3.4.23.44, 3.4.23.47, 3.4.23.49, 3.4.23.5, 3.4.24.1, 3.4.24.11, 3.4.24.12, 3.4.24.15, 3.4.24.17, 3.4.24.18, 3.4.24.20, 3.4.24.21, 3.4.24.22, 3.4.24.23, 3.4.24.24, 3.4.24.25, 3.4.24.26, 3.4.24.27, 3.4.24.28, 3.4.24.29, 3.4.24.30, 3.4.24.31, 3.4.24.33, 3.4.24.34, 3.4.24.35, 3.4.24.36, 3.4.24.37, 3.4.24.38, 3.4.24.39, 3.4.24.40, 3.4.24.41, 3.4.24.42, 3.4.24.43, 3.4.24.44, 3.4.24.45, 3.4.24.46, 3.4.24.47, 3.4.24.48, 3.4.24.49, 3.4.24.50, 3.4.24.51, 3.4.24.52, 3.4.24.53, 3.4.24.54, 3.4.24.6, 3.4.24.60, 3.4.24.61, 3.4.24.62, 3.4.24.63, 3.4.24.65, 3.4.24.66, 3.4.24.67, 3.4.24.69, 3.4.24.72, 3.4.24.73, 3.4.24.74, 3.4.24.78, 3.4.24.81, 3.4.24.83, 3.4.24.85, 3.4.25.1, 5.3.4.1), encoded by MetaCyc_GI26_4374_MONOMER or MetaCyc_GI26_3519_MONOMER or MetaCyc_GI26_4361_MONOMER or MetaCyc_GI26_4068_MONOMER or MetaCyc_GI26_4079_MONOMER or MetaCyc_GI26_5024_MONOMER or MetaCyc_GI26_1959_MONOMER or MetaCyc_GI26_3521_MONOMER.
- H2O + a peptide with a leader sequence ⇌ a leader sequence + a peptide in the intracellular. MNXR61786_i (EC 3.4.21.89), encoded by MetaCyc_GI26_4372_MONOMER.
- H2O + a protein with N-terminal methionine ⇌ L-methionine zwitterion + a peptide in the intracellular. MNXR61744_i (EC 3.4.11.18), encoded by MetaCyc_GI26_4096_MONOMER or MetaCyc_GI26_4270_MONOMER.
- H(+) + acetate + L-methionine zwitterion ⇌ methanethiol + O-acetyl-L-homoserine zwitterion in the intracellular. O-acetyl-L-homoserine:methanethiol 3-amino-3-carboxypropyltransferase (EC 2.5.1.49, 4.2.99.10), encoded by MetaCyc_GI26_3239_MONOMER.
- 1-methylthio-xylulose 5-phosphate: C6H11O7PS + 2 H(+) ⇌ 1-deoxy-D-xylulose 5-phosphate(2-) + methanethiol in the intracellular. RXN-14007, no gene assigned.
- 4-methyl-5-(2-phosphonatooxyethyl)thiazole(2-) ⇌ C15815 + 1-deoxy-D-xylulose 5-phosphate(2-) + L-tyrosine zwitterion in the intracellular. R07464, encoded by Pput_4977.
- 2-iminoacetate + C15815 + L-tyrosine zwitterion ⇌ 4-methyl-5-(2-phosphonatooxyethyl)thiazole(2-) in the intracellular. R07465, encoded by Pput_4977.
- 2-iminoacetate + 1-deoxy-D-xylulose 5-phosphate(2-) + a thiocarboxy-adenylated-[ThiS-Protein] ⇌ a ThiS sulfur-carrier protein + 2 H2O + (R,Z)- 2-(2-carboxy-4-methylthiazol-5(2H)-ylidene)ethyl phosphate in the intracellular. MNXR24802_i (EC 2.8.1.10), encoded by MetaCyc_GI26_5070_MONOMER.
- diphosphate(3-) + a carboxy-adenylated-[ThiS sulfur-carrier protein] ⇌ a ThiS sulfur-carrier protein + ATP in the intracellular. MNXR24017_i (EC 2.7.7.73), no gene assigned.
- 2 H(+) + 2-Methyl-4-amino-5-hydroxymethylpyrimidine diphosphate + (R,Z)- 2-(2-carboxy-4-methylthiazol-5(2H)-ylidene)ethyl phosphate ⇌ diphosphate(3-) + CO(2) + thiamine(1+) monophosphate(2-) in the intracellular. MNXR62641_i (EC 2.5.1.3), encoded by MetaCyc_GI26_4750_MONOMER.
- H(+) + 3-methyl-2-oxobutanoate + an [apo BCAA dehydrogenase E2 protein] N6-lipoyl-L-lysine ⇌ an [apo BCAA dehydrogenase E2 protein] N6-S-[2-methylpropanoyl]dihydrolipoyl-L-lysine + CO(2) in the intracellular. MNXR61463_i (EC 1.2.4.4), encoded by MetaCyc_GI26_1497_MONOMER.
- isobutyryl-CoA + an [apo BCAA dehydrogenase E2 protein] N6-dihydrolipoyl-L-lysine ⇌ an [apo BCAA dehydrogenase E2 protein] N6-S-[2-methylpropanoyl]dihydrolipoyl-L-lysine + CoA in the intracellular. MNXR19382_i (EC 2.3.1.168), no gene assigned.
- H(+) + oxalyl-CoA(5-) ⇌ CO(2) + formyl-CoA in the intracellular. MNXR62057_i (EC 4.1.1.8), no gene assigned.
- formate + oxalyl-CoA(5-) ⇌ oxalate(2-) + formyl-CoA in the intracellular. MNXR63855_i (EC 2.8.3.16), encoded by MetaCyc_GI26_178_MONOMER.
- succinate(2-) + oxalyl-CoA(5-) ⇌ oxalate(2-) + succinyl-CoA in the intracellular. MNXR62056_i (EC 2.8.3.2), no gene assigned.
- 3-oxoadipate + succinyl-CoA ⇌ 3-oxoadipyl-CoA(5-) + succinate(2-) in the intracellular. MNXR61631_i (EC 2.8.3.6), encoded by MetaCyc_GI26_1917_MONOMER or MetaCyc_GI26_5382_MONOMER.
- CoA + 3-oxoadipyl-CoA(5-) ⇌ acetyl-CoA(4-) + succinyl-CoA in the intracellular. MNXR63213_i (EC 2.3.1.174), encoded by MetaCyc_GI26_2527_MONOMER or MetaCyc_GI26_4430_MONOMER.
- acetoacetate + succinyl-CoA ⇌ succinate(2-) + acetoacetyl-CoA in the intracellular. MNXR64155_i (EC 2.8.3.5), encoded by MetaCyc_GI26_1918_MONOMER or MetaCyc_GI26_2641_MONOMER or MetaCyc_GI26_2642_MONOMER or MetaCyc_GI26_5381_MONOMER.
- H(+) + NADPH + acetoacetyl-CoA ⇌ (R)-3-hydroxybutanoyl-CoA(4-) + NADP(+) in the intracellular. MNXR63284_i (EC 1.1.1.36), encoded by MetaCyc_GI26_3873_MONOMER.
- H(+) + [protein]-disulfide + NADPH ⇌ [protein]-dithiol + NADP(+) in the intracellular. protein-dithiol:NADP+ oxidoreductase (EC 1.8.1.8), encoded by MetaCyc_GI26_615_MONOMER or MetaCyc_GI26_1674_MONOMER.
- H(+) + NADPH + selenodiglutathione(2-) ⇌ H(+) + NADP(+) + glutathione + glutathioselenol(1-) in the intracellular. MNXR62701_i, no gene assigned.
- H(+) + NADPH + glutathioselenol(1-) ⇌ NADP(+) + glutathione + hydrogen selenide in the intracellular. MNXR62703_i, no gene assigned.
- 3 H(+) + selenous acid + AMP + glutathione disulfide(2-) ⇌ 2 H(+) + adenosine 5'-phosphoselenate + 2 glutathione in the intracellular. MNXR62674_i (EC 1.8.4.9), no gene assigned.
- glutathione + 4-hydroxynon-2-enal ⇌ 4-hydroxy-2-nonenal-glutathione conjugate in the intracellular. MNXR63158_i (EC 2.5.1.18), encoded by MetaCyc_GI26_2806_MONOMER.
- H(+) + 2,4-dinitrophenyl-S-glutathione + Cl(-) ⇌ 1-chloro-2,4-dinitrobenzene + glutathione in the intracellular. MNXR61974_i (EC 2.5.1.18), encoded by MetaCyc_GI26_2806_MONOMER.
- glutathione + RX ⇌ HX + a glutathione-toxin conjugate in the intracellular. MNXR20437_i (EC 2.5.1.18), encoded by MetaCyc_GI26_2806_MONOMER.
- 2 glutathione + an oxidized glutaredoxin ⇌ glutathione disulfide(2-) + a reduced glutaredoxin in the intracellular. MNXR20655_i (EC 1.8.4.-), no gene assigned.
- H2O + arsenite(1-) + an oxidized glutaredoxin ⇌ a reduced glutaredoxin + arsenate(2-) in the intracellular. MNXR24028_i (EC 1.20.4.1), encoded by MetaCyc_GI26_4155_MONOMER.
- hypoglycin A + glutathione ⇌ hypoglycin B + L-cysteinylglycine in the intracellular. MNXR23659_i (EC 2.3.2.2), encoded by MetaCyc_GI26_2286_MONOMER or MetaCyc_GI26_4604_MONOMER.
- H2O + S-(2-hydroxyacyl)glutathione ⇌ glutathione + 2-hydroxy carboxylate in the intracellular. S-(2-Hydroxyacyl)glutathione hydrolase (EC 3.1.2.6), encoded by MetaCyc_GI26_1766_MONOMER.
- 3 H(+) + NADP(+) + divinyl protochlorophyllide a ⇌ NADPH + 131-oxo-magnesium-protoporphyrin IX 13-monomethyl ester in the intracellular. MNXR37828_i (EC 1.14.13.-), no gene assigned.
- 3 H(+) + NADP(+) + 131-oxo-magnesium-protoporphyrin IX 13-monomethyl ester ⇌ NADPH + 131-hydroxy-magnesium-protoporphyrin IX 13-monomethyl ester in the intracellular. MNXR37827_i (EC 1.14.13.-), no gene assigned.
- H2O + NADPH + magnesium-protoporphyrin IX 13-monomethyl ester ⇌ 3 H(+) + NADP(+) + 131-hydroxy-magnesium-protoporphyrin IX 13-monomethyl ester in the intracellular. MNXR52397_i (EC 1.14.13.-), no gene assigned.
- H(+) + NADPH + 5-dehydro-4-deoxy-D-glucuronate ⇌ 2-dehydro-3-deoxy-D-gluconate + NADP(+) in the intracellular. MNXR62759_i, no gene assigned.
- a quinone + NADPH ⇌ NADP(+) + semiquinone in the intracellular. NADPH2:quinone oxidoreductase (EC 1.6.5.5), encoded by MetaCyc_GI26_4078_MONOMER or MetaCyc_GI26_2767_MONOMER.
- H(+) + NADH(2-) + acetyl-CoA(4-) + NADPH + malonyl-CoA ⇌ CoA + CO(2) + acyl-CoA + NADP(+) + NAD(+) in the intracellular. MNXR61944_i (EC 2.3.1.86), encoded by MetaCyc_GI26_818_MONOMER or MetaCyc_GI26_1824_MONOMER or MetaCyc_GI26_2269_MONOMER or MetaCyc_GI26_2359_MONOMER or MetaCyc_GI26_2712_MONOMER.
- diphosphate(3-) + AMP + acyl-CoA ⇌ CoA + ATP + oleate in the intracellular. MNXR22988_i (EC 6.2.1.3), encoded by MetaCyc_GI26_1377_MONOMER or MetaCyc_GI26_1378_MONOMER.
- H2O + a dietary all-trans-retinyl ester ⇌ oleate + all-trans-retinol in the intracellular. MNXR62631_i (EC 3.1.1.3), encoded by MetaCyc_GI26_1555_MONOMER.
- diphosphate(3-) + AMP + oleoyl-CoA(4-) ⇌ CoA + ATP + oleate in the intracellular. MNXR2010_i (EC 6.2.1.3), encoded by MetaCyc_GI26_1377_MONOMER or MetaCyc_GI26_1378_MONOMER.
- 2 H2O + linoleate + an oxidized electron acceptor ⇌ AH2 + oleate + dioxygen in the intracellular. MNXR58323_i (EC 1.14.19.-, 1.14.19.6), encoded by MetaCyc_GI26_237_MONOMER or MetaCyc_GI26_2951_MONOMER.
- H2O + hydroxylamine + an oxidized electron acceptor ⇌ NH4(+) + AH2 + dioxygen in the intracellular. ammonia monooxygenase (EC 1.14.99.39), no gene assigned.
- AH2 + 2-dehydro-D-gluconate ⇌ D-gluconate + an oxidized electron acceptor in the intracellular. D-Gluconate:acceptor 2-oxidoreductase (EC 1.1.99.3), encoded by MetaCyc_GI26_1677_MONOMER or MetaCyc_GI26_2158_MONOMER or MetaCyc_GI26_2423_MONOMER or MetaCyc_GI26_2424_MONOMER or MetaCyc_GI26_2425_MONOMER.
- pyruvate + AH2 ⇌ (S)-lactate + an oxidized electron acceptor in the intracellular. MNXR62000_i, encoded by MetaCyc_GI26_2229_MONOMER or MetaCyc_GI26_2902_MONOMER.
- H2O + 3-demethylubiquinol-8 + an oxidized electron acceptor ⇌ 5-methoxy-2-methyl-3-octaprenylhydroquinone + AH2 + dioxygen in the intracellular. MNXR62055_i (EC 1.14.-.-), encoded by MetaCyc_GI26_5197_MONOMER.
- H(+) + 5-methoxy-2-methyl-3-octaprenylhydroquinone + S-adenosyl-L-homocysteine ⇌ S-adenosyl-L-methionine + 6-methoxy-2-octaprenylhydroquinone in the intracellular. MNXR36762_i (EC 2.1.1.201), encoded by MetaCyc_GI26_4978_MONOMER.
- H2O + NADP(+) + 6-methoxy-2-octaprenylhydroquinone ⇌ H(+) + 2-methoxy-6-(all-trans-octaprenyl)phenol + dioxygen + NADPH in the intracellular. MNXR36761_i (EC 1.14.13.-), encoded by MetaCyc_GI26_5199_MONOMER.
- H2O + 2-Methylbenzyl alcohol + an oxidized rubredoxin ⇌ dioxygen + o-xylene + a reduced rubredoxin in the intracellular. R05489 (EC 1.14.15.-), encoded by Pput_2902.
- H2O + 3-methylbenzyl alcohol + an oxidized rubredoxin ⇌ m-xylene + dioxygen + a reduced rubredoxin in the intracellular. R05491 (EC 1.14.15.-), encoded by Pput_2902.
- 2 H2O + 4 ferricytochrome c ⇌ 4 a reduced c-type cytochrome + dioxygen in the intracellular. MNXR61914_i (EC 1.9.3.1), encoded by MetaCyc_GI26_122_MONOMER or MetaCyc_GI26_1655_MONOMER or MetaCyc_GI26_1657_MONOMER or MetaCyc_GI26_1660_MONOMER or MetaCyc_GI26_1661_MONOMER or MetaCyc_GI26_1662_MONOMER or MetaCyc_GI26_120_MONOMER or MetaCyc_GI26_863_MONOMER or MetaCyc_GI26_1658_MONOMER or MetaCyc_GI26_1663_MONOMER.
- 2 H2O + 2 ferricytochrome c ⇌ 2 a reduced c-type cytochrome + hydrogen peroxide in the intracellular. MNXR61915_i (EC 1.11.1.5), encoded by MetaCyc_GI26_2792_MONOMER.
- H2O + 2 ferricytochrome c + hydroxylamine ⇌ 5 H(+) + nitrite + 2 a reduced c-type cytochrome in the intracellular. MNXR61976_i (EC 1.7.2.-), no gene assigned.
- a reduced c-type cytochrome + an oxidized cytochrome c554 ⇌ a reduced cytochrome c554 + ferricytochrome c in the intracellular. MNXR63084_i, no gene assigned.
- 2 H(+) + 2 a reduced c-type cytochrome + pyruvate ⇌ 2 ferricytochrome c + (R)-lactate in the intracellular. MNXR61920_i (EC 1.1.2.4), encoded by MetaCyc_GI26_4693_MONOMER.
- (S)-lactate + 2 ferricytochrome c ⇌ 2 a reduced c-type cytochrome + pyruvate in the intracellular. MNXR61999_i (EC 1.1.2.3), encoded by MetaCyc_GI26_2229_MONOMER or MetaCyc_GI26_2902_MONOMER or MetaCyc_GI26_4692_MONOMER.
- 2 a reduced c-type cytochrome + L-glutamine residue ⇌ an ubiquinol + 2 ferricytochrome c in the intracellular. MNXR61449_i (EC 1.10.2.2), encoded by MetaCyc_GI26_4491_MONOMER.
- succinate(2-) + L-glutamine residue ⇌ an ubiquinol + fumarate(2-) in the intracellular. MNXR64189_i (EC 1.3.5.1), encoded by MetaCyc_GI26_2653_MONOMER or MetaCyc_GI26_1708_MONOMER.
- a reduced electron-transfer flavoprotein + L-glutamine residue ⇌ an ubiquinol + an oxidized electron-transfer flavoprotein in the intracellular. MNXR61470_i (EC 1.5.5.1), encoded by MetaCyc_GI26_1695_MONOMER.
- 8 H(+) + 2 H2O + 2 L-glutamine residue ⇌ 8 H(+) + 2 an ubiquinol + dioxygen in the intracellular. MNXR63907_i (EC 1.10.3.10), encoded by MetaCyc_GI26_864_MONOMER or MetaCyc_GI26_865_MONOMER.
- L-glutamine residue + sn-glycerol 3-phosphate(2-) ⇌ an ubiquinol + glycerone phosphate in the intracellular. MNXR63900_i (EC 1.1.5.3), no gene assigned.
- H(+) + an ubiquinol + S-adenosyl-L-homocysteine ⇌ S-adenosyl-L-methionine + a demethylated ubiquinol in the intracellular. MNXR21696_i (EC 2.1.1.64), encoded by MetaCyc_GI26_4028_MONOMER.
- H(+) + S-adenosyl-L-homocysteine + a protein L-β-isoaspartate α-methyl ester ⇌ S-adenosyl-L-methionine + a [protein]-L-β-isoaspartate in the intracellular. MNXR19361_i (EC 2.1.1.77), encoded by MetaCyc_GI26_4239_MONOMER.
- 2 H(+) + precorrin-4(8-) + S-adenosyl-L-homocysteine ⇌ S-adenosyl-L-methionine + precorrin-3B in the intracellular. MNXR36765_i (EC 2.1.1.131), encoded by MetaCyc_GI26_4795_MONOMER.
- H2O + NAD(+) + precorrin-3B ⇌ H(+) + NADH(2-) + precorrin-3A(7-) + dioxygen in the intracellular. MNXR37261_i (EC 1.14.13.83), encoded by MetaCyc_GI26_4798_MONOMER.
- H(+) + NADH(2-) + a [pyruvate dehydrogenase E2 protein] N6-lipoyl-L-lysine ⇌ a [pyruvate dehydrogenase E2 protein] N6-dihydrolipoyl-L-lysine + NAD(+) in the intracellular. MNXR24110_i (EC 1.8.1.4), encoded by MetaCyc_GI26_1494_MONOMER or MetaCyc_GI26_1712_MONOMER or MetaCyc_GI26_5366_MONOMER.
- CoA + a [pyruvate dehydrogenase E2 protein] N6-S-acetyldihydrolipoyl-L-lysine ⇌ a [pyruvate dehydrogenase E2 protein] N6-dihydrolipoyl-L-lysine + acetyl-CoA(4-) in the intracellular. MNXR24111_i (EC 2.3.1.12), no gene assigned.
- CoA + 3-oxohexanoyl-CoA ⇌ acetyl-CoA(4-) + butanoyl-CoA in the intracellular. MNXR62627_i (EC 2.3.1.16), encoded by MetaCyc_GI26_2527_MONOMER or MetaCyc_GI26_3666_MONOMER or MetaCyc_GI26_3752_MONOMER or MetaCyc_GI26_4430_MONOMER.
- CoA + 3,22-dioxochol-4-en-24-oyl-CoA ⇌ acetyl-CoA(4-) + 3-oxo-23,24-bisnorchol-4-en-22-oyl-CoA in the intracellular. MNXR22325_i (EC 2.3.1.16), encoded by MetaCyc_GI26_2527_MONOMER or MetaCyc_GI26_3666_MONOMER or MetaCyc_GI26_3752_MONOMER or MetaCyc_GI26_4430_MONOMER.
- H(+) + ADP + phosphate + malonyl-CoA ⇌ acetyl-CoA(4-) + ATP + bicarbonate in the intracellular. MNXR61852_i (EC 6.4.1.2), encoded by MetaCyc_GI26_612_MONOMER or MetaCyc_GI26_613_MONOMER or MetaCyc_GI26_3831_MONOMER or MetaCyc_GI26_4253_MONOMER or MetaCyc_GI26_5348_MONOMER.
- oxaloacetate + phosphate ⇌ bicarbonate + phosphoenolpyruvate in the intracellular. MNXR6776_i (EC 4.1.1.31), encoded by MetaCyc_GI26_4300_MONOMER.
- H(+) + a carboxylated-biotinylated [BCCP dimer] + ADP + phosphate ⇌ ATP + bicarbonate + a biotinylated [BCCP dimer] in the intracellular. MNXR20175_i (EC 6.3.4.14), no gene assigned.
- 2 H(+) + carbamoyl phosphate(2-) + 2 ADP + phosphate ⇌ NH4(+) + 2 ATP + bicarbonate in the intracellular. R07641 (EC 6.3.4.16, 6.3.5.5), encoded by MetaCyc_GI26_1820_MONOMER or MetaCyc_GI26_4679_MONOMER or MetaCyc_GI26_4680_MONOMER.